A KEGG organism pathway
Organism: Legionella pneumophila subsp. pneumophila ATCC 43290 (serogroup 12) (Prokaryotes > Bacteria > other Gammaproteobacteria > Legionella)
Genes are placed on KEGG's reference pathway by orthology. The organism may not use every step.

## Genes
lp12_2196: alginate O-acetylation protein [K19294]
lp12_0854: glycosyl transferase, group 2 family protein [K11936; EC 2.4.1.-]

The pathway described above: Exopolysaccharide biosynthesis - Legionella pneumophila subsp. pneumophila ATCC 43290 (serogroup 12)
KEGG pathway lpe00543
Class: Metabolism > Glycan biosynthesis and metabolism

Extracellular polysaccharides or exopolysaccharides (EPS) are diverse macromolecules synthesized by microorganisms and secreted into the surrounding environment. Major parts of biofilms for bacterial communities are formed by exopolysaccharides, such as colonic acid, alginate, Psl polysaccharide, poly-N-acetyl-glucosamine and vibrio polysaccharide. Other examples of EPSs include amylovoran and stewartan in plant-pathogenic bacteria, as well as industrially used xanthan.
